AGORA2 Dialister microaerophilus UPII 345 E: Propanoate metabolism
Organism: Dialister microaerophilus UPII 345 E
5 reactions and 1 gene.

1. Acetoacetyl Coenzyme A:Acetate Coa-Transferase, EC 6.2.1.16
   Acetoacetate + ATP + CoA -> Acetoacetyl-CoA + AMP + Diphosphate  (cytosol)
   Genes: HMPREF9220_RS04810 and unknown gene
   Rhea 16120; KEGG R01357; MetaNetX MNXR95136

2. Methylmalonyl-CoA mutase, EC 5.4.99.2
   Succinyl-CoA <-> (R)-methylmalonyl-CoA(5-)  (cytosol)
   MetaNetX MNXR3604

3. methylmalonyl-CoA epimerase, EC 5.1.99.1
   (R)-methylmalonyl-CoA(5-) <-> (S)-methylmalonyl-CoA(5-)  (cytosol)
   MetaNetX MNXR83385

4. Phosphate acetyltransferase, EC 2.3.1.8
   phosphate + Propanoyl-CoA -> CoA + Propanoyl phosphate  (cytosol)
   MetaNetX MNXR4501

5. Propionate kinase, EC 2.7.2.1
   ADP + Propanoyl phosphate <-> ATP + Propionate  (cytosol)
   MetaNetX MNXR4375